Cardiolipin Biosynthesis CL(16:1(9Z)/22:5(4Z,7Z,10Z,13Z,16Z)/22:5(4Z,7Z,10Z,13Z,16Z)/22:6(4Z,7Z,10Z,13Z,16Z,19Z)) (SMP0069286, PW070299)

Organism: Mus musculus
Category: Metabolite Pathway / Metabolic
Propagated by homology from SMP0027837

Reactions and transport
1. NADH + Dihydroxyacetone phosphate + Hydrogen Ion => NAD + Glycerol 3-phosphate; catalyst: Glycerol-3-phosphate dehydrogenase [NAD(+)], cytoplasmic (Gpd1)
2. Palmitoleyl-CoA + Glycerol 3-phosphate => Coenzyme A + LPA(16:1(9Z)/0:0); catalyst: Glycerol-3-phosphate acyltransferase 1, mitochondrial (Gpam)
3. Osbondoyl-CoA + LPA(16:1(9Z)/0:0) => PA(16:1(9Z)/22:5(4Z,7Z,10Z,13Z,16Z)) + Coenzyme A; catalyst: 1-acyl-sn-glycerol-3-phosphate acyltransferase epsilon (Agpat5)
4. Transport: PA(16:1(9Z)/22:5(4Z,7Z,10Z,13Z,16Z)) [Mitochondrial Outer Membrane] => PA(16:1(9Z)/22:5(4Z,7Z,10Z,13Z,16Z)) [Mitochondrial Inner Membrane]
5. PA(16:1(9Z)/22:5(4Z,7Z,10Z,13Z,16Z)) + Cytidine triphosphate => Pyrophosphate + CDP-DG(16:1(9Z)/22:5(4Z,7Z,10Z,13Z,16Z)); catalyst: Phosphatidate cytidylyltransferase 2 (Cds2); EC 2.7.7.41
6. Glycerol 3-phosphate + CDP-DG(16:1(9Z)/22:5(4Z,7Z,10Z,13Z,16Z)) => Cytidine monophosphate + PGP(16:1(9Z)/22:5(4Z,7Z,10Z,13Z,16Z)); catalyst: CDP-diacylglycerol--glycerol-3-phosphate 3-phosphatidyltransferase, mitochondrial (Pgs1); EC 2.7.8.5
7. PGP(16:1(9Z)/22:5(4Z,7Z,10Z,13Z,16Z)) + Water => PG(16:1(9Z)/22:5(4Z,7Z,10Z,13Z,16Z)) + Phosphate; catalyst: Phosphatidylglycerophosphatase and protein-tyrosine phosphatase 1 (Ptpmt1)
8. PG(16:1(9Z)/22:5(4Z,7Z,10Z,13Z,16Z)) + CDP-DG(22:5(4Z,7Z,10Z,13Z,16Z)/22:6(4Z,7Z,10Z,13Z,16Z,19Z)) => CL(16:1(9Z)/22:5(4Z,7Z,10Z,13Z,16Z)/22:5(4Z,7Z,10Z,13Z,16Z)/22:6(4Z,7Z,10Z,13Z,16Z,19Z)) + Cytidine monophosphate; catalyst: Cardiolipin synthase (CMP-forming) (Crls1)

Linked pathways
Glycolysis via Dihydroxyacetone phosphate

Proteins
Glycerol-3-phosphate acyltransferase 1, mitochondrial (Gpam, Q61586); Phosphatidylglycerophosphatase and protein-tyrosine phosphatase 1 (Ptpmt1, Q66GT5); CDP-diacylglycerol--glycerol-3-phosphate 3-phosphatidyltransferase, mitochondrial (Pgs1, Q8BHF7); Phosphatidate cytidylyltransferase 2 (Cds2, Q99L43); 1-acyl-sn-glycerol-3-phosphate acyltransferase epsilon (Agpat5, Q9D1E8); Cardiolipin synthase (CMP-forming) (Crls1, Q80ZM8); Glycerol-3-phosphate dehydrogenase [NAD(+)], cytoplasmic (Gpd1, P13707)

Metabolites
CDP-DG(16:1(9Z)/22:5(4Z,7Z,10Z,13Z,16Z)); CDP-DG(22:5(4Z,7Z,10Z,13Z,16Z)/22:6(4Z,7Z,10Z,13Z,16Z,19Z)); CL(16:1(9Z)/22:5(4Z,7Z,10Z,13Z,16Z)/22:5(4Z,7Z,10Z,13Z,16Z)/22:6(4Z,7Z,10Z,13Z,16Z,19Z)); Coenzyme A; Cytidine monophosphate; Cytidine triphosphate; Dihydroxyacetone phosphate; Glycerol 3-phosphate; Hydrogen Ion; LPA(16:1(9Z)/0:0); NAD; NADH; Osbondoyl-CoA; PA(16:1(9Z)/22:5(4Z,7Z,10Z,13Z,16Z)); PG(16:1(9Z)/22:5(4Z,7Z,10Z,13Z,16Z)); PGP(16:1(9Z)/22:5(4Z,7Z,10Z,13Z,16Z)); Palmitoleyl-CoA; Phosphate; Pyrophosphate; Water

Summary
Cardiolipin (CL) is an important component of the inner mitochondrial membrane where it constitutes about 20% of the total lipid composition. It is essential for the optimal function of numerous enzymes that are involved in mitochondrial energy metabolism (Wikipedia). Cardiolipin biosynthesis occurs mainly in the mitochondria, but there also exists an alternative synthesis route for CDP-diacylglycerol that takes place in the endoplasmic reticulum. This second route may supplement this pathway. All membrane-localized enzymes are coloured dark green in the image. First, dihydroxyacetone phosphate (or glycerone phosphate) from glycolysis is used by the cytosolic enzyme glycerol-3-phosphate dehydrogenase [NAD(+)] to synthesize sn-glycerol 3-phosphate. Second, the mitochondrial outer membrane enzyme glycerol-3-phosphate acyltransferase esterifies an acyl-group to the sn-1 position of sn-glycerol 3-phosphate to form 1-acyl-sn-glycerol 3-phosphate (lysophosphatidic acid or LPA). Third, the enzyme 1-acyl-sn-glycerol-3-phosphate acyltransferase converts LPA into phosphatidic acid (PA or 1,2-diacyl-sn-glycerol 3-phosphate) by esterifying an acyl-group to the sn-2 position of the glycerol backbone. PA is then transferred to the inner mitochondrial membrane to continue cardiolipin synthesis. Fourth, magnesium-dependent phosphatidate cytidylyltransferase catalyzes the conversion of PA into CDP-diacylglycerol. Fifth, CDP-diacylglycerol--glycerol-3-phosphate 3-phosphatidyltransferase synthesizes phosphatidylglycerophosphate (PGP). Sixth, phosphatidylglycerophosphatase and protein-tyrosine phosphatase dephosphorylates PGP to form phosphatidylglycerol (PG). Last, cardiolipin synthase catalyzes the synthesis of cardiolipin by transferring a phosphatidyl group from a second CDP-diacylglycerol to PG. It requires a divalent metal cation cofactor.

References
PMID 22409430